A KEGG organism pathway
Organism: Halomonas sp. A3H3 (Prokaryotes > Bacteria > other Gammaproteobacteria > Halomonas)
Projected from a reference pathway through KEGG orthologs, so not all of it need apply to this organism.
Only part of this genome's gene assignments is listed here. (part 5 of 8)

Reaction sequence 83 (genes listed for only part of it):
1) UDP-N-acetyl-alpha-D-glucosamine <=> UDP-N-acetyl-2-amino-2-deoxy-D-glucuronate. UDP-N-acetyl-alpha-D-glucosamine + 2 NAD+ + H2O <=> UDP-N-acetyl-2-amino-2-deoxy-D-glucuronate + 2 NADH + 2 H+ (R00421, EC 1.1.1.136). Catalysed by UDP-N-acetyl-D-glucosamine/UDP-N-acetyl-D-galactosamine dehydrogenase: vipA (HALA3H3_990011).
2) UDP-N-acetyl-2-amino-2-deoxy-D-glucuronate <=> UDP-N-acetyl-D-galactosaminuronic acid. Reaction R08706.
3) From the substrate of step 1: UDP-N-acetyl-alpha-D-glucosamine <=> UDP-N-acetyl-D-galactosamine. Reaction R00418.
4) UDP-N-acetyl-D-galactosamine <=> UDP-N-acetyl-D-galactosaminuronic acid. UDP-N-acetyl-D-galactosamine + 2 NAD+ + H2O <=> UDP-N-acetyl-D-galactosaminuronic acid + 2 NADH + 2 H+ (R06894, EC 1.1.1.-). Catalysed by UDP-N-acetyl-D-glucosamine/UDP-N-acetyl-D-galactosamine dehydrogenase: vipA.

Reaction sequence 84 (genes listed for only part of it):
1) D-Mannose <=> D-Mannose 6-phosphate. Reaction R01326.
2) D-Mannose 6-phosphate <=> D-Mannose 1-phosphate (R01818, EC 5.4.2.8). Catalysed by phosphomannomutase: manB (HALA3H3_30002); phosphomannomutase / phosphoglucomutase: algC.
3) D-Mannose 1-phosphate <=> GDP-mannose. GTP + D-Mannose 1-phosphate <=> Diphosphate + GDP-mannose (R00885, EC 2.7.7.13). Catalysed by mannose-1-phosphate guanylyltransferase: xanB (HALA3H3_20025).

Further reactions:
- Acetyl-CoA <=> Malonyl-CoA. ATP + Acetyl-CoA + HCO3- <=> ADP + Orthophosphate + Malonyl-CoA (R00742, EC 6.4.1.2). Catalysed by acetyl-CoA carboxylase, biotin carboxylase subunit: accC (HALA3H3_900030); acetyl-CoA carboxylase carboxyl transferase subunit beta: accD (HALA3H3_830096); acetyl-CoA carboxylase biotin carboxyl carrier protein: accB (HALA3H3_900029).
- 3-Hydroxypropionyl-CoA <=> Propenoyl-CoA. 3-Hydroxypropionyl-CoA <=> Propenoyl-CoA + H2O (R03045, EC 4.2.1.17). Catalysed by 3-hydroxyacyl-CoA dehydrogenase / enoyl-CoA hydratase / 3-hydroxybutyryl-CoA epimerase / enoyl-CoA isomerase: fadB.
- Malonyl-CoA + Acyl-carrier protein <=> Malonyl-[acyl-carrier protein]. Malonyl-CoA + Acyl-carrier protein <=> CoA + Malonyl-[acyl-carrier protein] (R01626, EC 2.3.1.39). Catalysed by [acyl-carrier-protein] S-malonyltransferase: fabD (HALA3H3_950019).
- 3-Oxo-OPC8-CoA <=> OPC6-CoA. OPC6-CoA + Acetyl-CoA <=> CoA + 3-Oxo-OPC8-CoA (R07891, EC 2.3.1.16). Catalysed by acetyl-CoA acyltransferase: paaE.
- 3-Oxo-OPC6-CoA <=> OPC4-CoA. OPC4-CoA + Acetyl-CoA <=> CoA + 3-Oxo-OPC6-CoA (R07895, EC 2.3.1.16). Catalysed by acetyl-CoA acyltransferase: paaE.
- 3-Oxo-OPC4-CoA <=> (+)-7-Isojasmonic acid CoA. (+)-7-Isojasmonic acid CoA + Acetyl-CoA <=> CoA + 3-Oxo-OPC4-CoA (R07899, EC 2.3.1.16). Catalysed by acetyl-CoA acyltransferase: paaE.
- Acetoacetyl-CoA <=> (R)-3-Hydroxybutanoyl-CoA. (R)-3-Hydroxybutanoyl-CoA + NADP+ <=> Acetoacetyl-CoA + NADPH + H+ (R01977, EC 1.1.1.36). Catalysed by acetoacetyl-CoA reductase: phbB (HALA3H3_220013), phbB (HALA3H3_490074).
- 2-Oxoglutarate <=> L-Glutamate. L-Glutamate + NADP+ + H2O <=> 2-Oxoglutarate + Ammonia + NADPH + H+ (R00248, EC 1.4.1.13, 1.4.1.4). Catalysed by glutamate dehydrogenase (NADP+): gdhA (HALA3H3_470039); glutamate synthase (NADPH) small chain: gltD (HALA3H3_190001).
- D-Erythrose 4-phosphate + Glycerone phosphate <=> Sedoheptulose 1,7-bisphosphate. Sedoheptulose 1,7-bisphosphate <=> Glycerone phosphate + D-Erythrose 4-phosphate (R01829, EC 4.1.2.13). Catalysed by fructose-bisphosphate aldolase, class II: fba; fructose-bisphosphate aldolase, class I: fbaB.
- 5-Aminopentanoate <=> 5-Oxopentanoate. 5-Aminopentanoate + 2-Oxoglutarate <=> 5-Oxopentanoate + L-Glutamate (R02274, EC 2.6.1.48). Catalysed by 4-aminobutyrate aminotransferase / (S)-3-amino-2-methylpropionate transaminase / 5-aminovalerate transaminase: gabT (HALA3H3_200019), gabT (HALA3H3_490041).
- (S)-2-Hydroxyglutarate <=> 2-Oxoglutarate. (S)-2-Hydroxyglutarate + Quinone <=> 2-Oxoglutarate + Hydroquinone (R12217, EC 1.1.5.13). Catalysed by (S)-2-hydroxyglutarate dehydrogenase: ygaF (HALA3H3_220041).
- Glutaryl-CoA <=> Crotonoyl-CoA. Glutaryl-CoA + Electron-transferring flavoprotein <=> Crotonoyl-CoA + Reduced electron-transferring flavoprotein + CO2 (R02488, EC 1.3.8.6). Catalysed by glutaryl-CoA dehydrogenase: GCDH (HALA3H3_200014).
- L-Lysine <=> D-Lysine (R00460, EC 5.1.1.10). Catalysed by amino-acid racemase: ygeA (HALA3H3_30163).
- (R)-2-Hydroxyglutarate <=> 2-Oxoglutarate (R13036, EC 1.1.-.-). Catalysed by (R)-2-hydroxyglutarate dehydrogenase: ydiJ (HALA3H3_790070).
- Hydroxypyruvate <=> D-Glycerate. D-Glycerate + NAD+ <=> Hydroxypyruvate + NADH + H+ (R01388, EC 1.1.1.81). Catalysed by glyoxylate/hydroxypyruvate reductase: ghrA (HALA3H3_660030).
- D-Glycerate <=> 2-Phospho-D-glycerate. D-Glycerate + ATP <=> 2-Phospho-D-glycerate + ADP (R08572, EC 2.7.1.165). Catalysed by glycerate 2-kinase: glxK (HALA3H3_590011), glxK (HALA3H3_910097).
- Glycolate + Oxygen <=> Glyoxylate + Hydrogen peroxide (R00475, EC 1.1.3.15). Catalysed by glycolate dehydrogenase FAD-linked subunit: glcD (HALA3H3_640004); glycolate dehydrogenase FAD-binding subunit: glcE (HALA3H3_640003); glycolate dehydrogenase iron-sulfur subunit: glcF (HALA3H3_640002).
- Hydroxypyruvate <=> D-Glycerate. D-Glycerate + NADP+ <=> Hydroxypyruvate + NADPH + H+ (R01392, EC 1.1.1.79, 1.1.1.81). Catalysed by glyoxylate/hydroxypyruvate reductase: ghrA.
- 1-Deoxy-D-xylulose 5-phosphate + Iminoglycine + Thiocarboxy-[sulfur-carrier protein] <=> 2-[(2R,5Z)-2-Carboxy-4-methylthiazol-5(2H)-ylidene]ethyl phosphate. 1-Deoxy-D-xylulose 5-phosphate + Iminoglycine + Thiocarboxy-[sulfur-carrier protein] <=> 2-[(2R,5Z)-2-Carboxy-4-methylthiazol-5(2H)-ylidene]ethyl phosphate + Sulfur-carrier protein + 2 H2O (R10247, EC 2.8.1.10). Catalysed by thiazole synthase: thiG (HALA3H3_400021).
- D-Xylulose <=> D-Xylulose 5-phosphate. ATP + D-Xylulose <=> ADP + D-Xylulose 5-phosphate (R01639, EC 2.7.1.17). Catalysed by xylulokinase: xylB (HALA3H3_30136).
- p-Tolualdehyde <=> Toluate. p-Tolualdehyde + NADP+ + H2O <=> Toluate + NADPH + H+ (R05289, EC 1.2.1.28). Catalysed by benzaldehyde dehydrogenase (NAD): xylC (HALA3H3_370045).
- 2-Methylbenzaldehyde <=> o-Toluate. 2-Methylbenzaldehyde + NADP+ + H2O <=> o-Toluate + NADPH + H+ (R05663, EC 1.2.1.28). Catalysed by benzaldehyde dehydrogenase (NAD): xylC.
- 3-Methylbenzaldehyde <=> m-Methylbenzoate. 3-Methylbenzaldehyde + NADP+ + H2O <=> m-Methylbenzoate + NADPH + H+ (R05664, EC 1.2.1.28). Catalysed by benzaldehyde dehydrogenase (NAD): xylC.
- Phenylacetic acid <=> Phenylacetyl-CoA. ATP + Phenylacetic acid + CoA <=> AMP + Diphosphate + Phenylacetyl-CoA (R02539, EC 6.2.1.30). Catalysed by phenylacetate-CoA ligase: paaK (HALA3H3_470032).
- Phenylacetyl-CoA <=> 2-(1,2-Epoxy-1,2-dihydrophenyl)acetyl-CoA. Phenylacetyl-CoA + Oxygen + NADPH + H+ <=> 2-(1,2-Epoxy-1,2-dihydrophenyl)acetyl-CoA + H2O + NADP+ (R09838, EC 1.14.13.149). Catalysed by ring-1,2-phenylacetyl-CoA epoxidase subunit PaaA: paaA (HALA3H3_470025); ring-1,2-phenylacetyl-CoA epoxidase subunit PaaB: paaB (HALA3H3_470024); ring-1,2-phenylacetyl-CoA epoxidase subunit PaaC: paaC (HALA3H3_470023); ring-1,2-phenylacetyl-CoA epoxidase subunit PaaE: paaJ (HALA3H3_470021).
- 2-Oxepin-2(3H)-ylideneacetyl-CoA <=> 3-Oxo-5,6-dehydrosuberyl-CoA semialdehyde. 2-Oxepin-2(3H)-ylideneacetyl-CoA + H2O <=> 3-Oxo-5,6-dehydrosuberyl-CoA semialdehyde (R09836, EC 3.3.2.12). Catalysed by oxepin-CoA hydrolase / 3-oxo-5,6-dehydrosuberyl-CoA semialdehyde dehydrogenase: maoC (HALA3H3_470020).
- 3-Oxo-5,6-dehydrosuberyl-CoA semialdehyde <=> 3-Oxo-5,6-dehydrosuberyl-CoA. 3-Oxo-5,6-dehydrosuberyl-CoA semialdehyde + NADP+ + H2O <=> 3-Oxo-5,6-dehydrosuberyl-CoA + NADPH + H+ (R09820, EC 1.2.1.91). Catalysed by oxepin-CoA hydrolase / 3-oxo-5,6-dehydrosuberyl-CoA semialdehyde dehydrogenase: maoC.
- 5-Carboxy-2-pentenoyl-CoA <=> (3S)-3-Hydroxyadipyl-CoA. 5-Carboxy-2-pentenoyl-CoA + H2O <=> (3S)-3-Hydroxyadipyl-CoA (R06942, EC 4.2.1.17). Catalysed by 3-hydroxyacyl-CoA dehydrogenase / enoyl-CoA hydratase / 3-hydroxybutyryl-CoA epimerase / enoyl-CoA isomerase: fadB.
- (3S)-3-Hydroxyadipyl-CoA <=> 3-Oxoadipyl-CoA. (3S)-3-Hydroxyadipyl-CoA + NAD+ <=> 3-Oxoadipyl-CoA + NADH + H+ (R06941, EC 1.1.1.35). Catalysed by 3-hydroxyacyl-CoA dehydrogenase / enoyl-CoA hydratase / 3-hydroxybutyryl-CoA epimerase / enoyl-CoA isomerase: fadB.
- 3-Oxoadipyl-CoA <=> Succinyl-CoA. Succinyl-CoA + Acetyl-CoA <=> CoA + 3-Oxoadipyl-CoA (R00829, EC 2.3.1.16). Catalysed by acetyl-CoA acyltransferase: paaE.
- Coproporphyrin III <=> Fe-coproporphyrin III. Fe-coproporphyrin III + 2 H+ <=> Coproporphyrin III + Fe2+ (R11329, EC 4.99.1.9). Catalysed by protoporphyrin/coproporphyrin ferrochelatase: hemH.
- Pyruvate <=> L-Alanine. L-Alanine + 2-Oxoglutarate <=> Pyruvate + L-Glutamate (R00258, EC 2.6.1.2). Catalysed by alanine-synthesizing transaminase: yfbQ (HALA3H3_30038).
- Anthraniloyl-CoA <=> 2-Methylquinolin-4-ol. Anthraniloyl-CoA + 2 Malonyl-CoA <=> 2-Methylquinolin-4-ol + 3 CO2 + 3 CoA (R12049, EC 2.3.1.-). Catalysed by acyl carrier protein: acpP (HALA3H3_950017).
- Indoleglycerol phosphate <=> Indole. Indoleglycerol phosphate <=> Indole + D-Glyceraldehyde 3-phosphate (R02340, EC 4.2.1.20). Catalysed by tryptophan synthase alpha chain: trpA.
- Acetate <=> Acetyl-CoA. ATP + Acetate + CoA <=> AMP + Diphosphate + Acetyl-CoA (R00235, EC 6.2.1.1). Catalysed by acetyl-CoA synthetase: acsA (HALA3H3_590092), HALA3H3_790144.
- L-Gulonate <=> L-Gulono-1,4-lactone. L-Gulono-1,4-lactone + H2O <=> L-Gulonate (R02933, EC 3.1.1.17). Catalysed by gluconolactonase: HALA3H3_460023, HALA3H3_750008.
- 10-Formyltetrahydrofolate <=> 5,10-Methenyltetrahydrofolate. 5,10-Methenyltetrahydrofolate + H2O <=> 10-Formyltetrahydrofolate + H+ (R01655, EC 3.5.4.9). Catalysed by methylenetetrahydrofolate dehydrogenase (NADP+) / methenyltetrahydrofolate cyclohydrolase: folD (HALA3H3_890022).
- 5,10-Methenyltetrahydrofolate <=> 5,10-Methylenetetrahydrofolate. 5,10-Methylenetetrahydrofolate + NADP+ <=> 5,10-Methenyltetrahydrofolate + NADPH (R01220, EC 1.5.1.5). Catalysed by methylenetetrahydrofolate dehydrogenase (NADP+) / methenyltetrahydrofolate cyclohydrolase: folD.
- 5,10-Methylenetetrahydrofolate <=> 5-Methyltetrahydrofolate. 5-Methyltetrahydrofolate + NAD+ <=> 5,10-Methylenetetrahydrofolate + NADH + H+ (R07168, EC 1.5.1.54). Catalysed by methylenetetrahydrofolate reductase (NADH): metF (HALA3H3_350012).
- L-4-Hydroxyphenylglycine + L-Arginine + L-Serine <=> Nocardicin G. 5 ATP + 3 L-4-Hydroxyphenylglycine + L-Arginine + L-Serine + H2O <=> 5 AMP + 5 Diphosphate + Nocardicin G + L-4-Hydroxyphenylglycyl-L-arginine (R10880). Catalysed by MbtH protein: mbtH (HALA3H3_80005).
- 2-Dehydro-3-deoxy-6-phospho-D-galactonate <=> D-Glyceraldehyde 3-phosphate. 2-Dehydro-3-deoxy-6-phospho-D-galactonate <=> Pyruvate + D-Glyceraldehyde 3-phosphate (R01064, EC 4.1.2.21). Catalysed by 2-dehydro-3-deoxyphosphogalactonate aldolase: dgoA (HALA3H3_800104).
- IMP <=> Inosine. IMP + H2O <=> Inosine + Orthophosphate (R01126, EC 3.1.3.5, 3.1.3.-). Catalysed by 5'/3'-nucleotidase: surE; GMP/IMP 5'-nucleotidase: yrfG.
- AMP <=> Adenosine. AMP + H2O <=> Adenosine + Orthophosphate (R00183, EC 3.1.3.5). Catalysed by 5'/3'-nucleotidase: surE.
- Inosine <=> Hypoxanthine. Inosine + Orthophosphate <=> Hypoxanthine + alpha-D-Ribose 1-phosphate (R01863, EC 2.4.2.1). Catalysed by purine-nucleoside phosphorylase: deoD.
- Thiamin monophosphate <=> Thiamine. Thiamin monophosphate + H2O <=> Thiamine + Orthophosphate (R02135, EC 3.1.3.100). Catalysed by ribosome biogenesis GTPase / thiamine phosphate phosphatase: rsgA (HALA3H3_950145).
- UDP-N-acetyl-alpha-D-glucosamine <=> UDP-2-acetamido-4-dehydro-2,6-dideoxyglucose. UDP-N-acetyl-alpha-D-glucosamine <=> UDP-2-acetamido-4-dehydro-2,6-dideoxyglucose + H2O (R10266, EC 4.2.1.135). Catalysed by UDP-N-acetylglucosamine 4,6-dehydratase: capD (HALA3H3_910013).
- (S)-Malate <=> Glyoxylate. (S)-Malate + CoA <=> Acetyl-CoA + H2O + Glyoxylate (R00472, EC 2.3.3.9). Catalysed by malate synthase: glcB (HALA3H3_400030).
- (S)-Allantoin <=> Allantoate. (S)-Allantoin + H2O <=> Allantoate (R02425, EC 3.5.2.5). Catalysed by allantoinase: cda (HALA3H3_640027).
- L-Threonine <=> 2-Oxobutanoate. L-Threonine <=> 2-Oxobutanoate + Ammonia (R00996, EC 4.3.1.19). Catalysed by threonine dehydratase: ilvA.
- Ammonia <=> L-Glutamine. ATP + L-Glutamate + Ammonia <=> ADP + Orthophosphate + L-Glutamine (R00253, EC 6.3.1.2). Catalysed by glutamine synthetase: glnA (HALA3H3_330013).
- (2R)-3-Sulfolactate <=> 3-Sulfopyruvate. (2R)-3-Sulfolactate + NAD+ <=> 3-Sulfopyruvate + NADH + H+ (R07136, EC 1.1.1.37). Catalysed by malate dehydrogenase: mdh.
- 3-Oxopropanoate <=> Acetyl-CoA. 3-Oxopropanoate + CoA + NAD+ <=> Acetyl-CoA + CO2 + NADH + H+ (R00705, EC 1.2.1.18, 1.2.1.27). Catalysed by malonate-semialdehyde dehydrogenase (acetylating) / methylmalonate-semialdehyde dehydrogenase: iolA (HALA3H3_480016).
- 3-Oxopropanoate <=> Acetyl-CoA. 3-Oxopropanoate + CoA + NADP+ <=> Acetyl-CoA + CO2 + NADPH + H+ (R00706, EC 1.2.1.18). Catalysed by malonate-semialdehyde dehydrogenase (acetylating) / methylmalonate-semialdehyde dehydrogenase: iolA.
- D-Galacturonate <=> D-Tagaturonate (R01983, EC 5.3.1.12). Catalysed by glucuronate isomerase: uxaC.
- Acetoacetate <=> (R)-3-Hydroxybutanoate. (R)-3-Hydroxybutanoate + NAD+ <=> Acetoacetate + NADH + H+ (R01361, EC 1.1.1.30). Catalysed by 3-hydroxybutyrate dehydrogenase: bdhA (HALA3H3_890028), hbdH (HALA3H3_890097).
- 1-Dephospho-KDO2-lipid A <=> 1-PEtN-KDO2-lipid A. Phosphatidylethanolamine + 1-Dephospho-KDO2-lipid A <=> Diacylglycerol + 1-PEtN-KDO2-lipid A (R12202, EC 2.7.8.43). Catalysed by lipid A ethanolaminephosphotransferase: eptA (HALA3H3_400024), eptA (HALA3H3_870020).
- 4'-Dephosphorylated 1-PEtN-KDO-lipid A <=> H. pylori KDO-lipid A. 4'-Dephosphorylated 1-PEtN-KDO-lipid A + H2O <=> H. pylori KDO-lipid A + (R)-3-(Tetradecanoyloxy)hexadecanoic acid (R12204, EC 3.1.1.-). Catalysed by lipid A 3-O-deacylase: HALA3H3_30167.
- 8-Amino-7-(carboxyamino)nonanoate <=> Dethiobiotin. 8-Amino-7-(carboxyamino)nonanoate + ATP <=> Dethiobiotin + ADP + Orthophosphate (R12934, EC 6.3.3.3). Catalysed by dethiobiotin synthetase: bioD.
- D-Glucose 1-phosphate <=> CDP-glucose. CTP + D-Glucose 1-phosphate <=> Diphosphate + CDP-glucose (R00956, EC 2.7.7.33). Catalysed by glucose-1-phosphate cytidylyltransferase: rfbF (HALA3H3_30098).
- gamma-Glutamyl-gamma-aminobutyraldehyde <=> 4-(L-gamma-Glutamylamino)butanoate. gamma-Glutamyl-gamma-aminobutyraldehyde + NAD+ + H2O <=> 4-(L-gamma-Glutamylamino)butanoate + NADH + H+ (R07417, EC 1.2.1.99). Catalysed by 4-(gamma-glutamylamino)butanal dehydrogenase: puuC (HALA3H3_430024), puuC (HALA3H3_490023).
- gamma-Glutamyl-gamma-aminobutyraldehyde <=> 4-(L-gamma-Glutamylamino)butanoate. gamma-Glutamyl-gamma-aminobutyraldehyde + NADP+ + H2O <=> 4-(L-gamma-Glutamylamino)butanoate + NADPH + H+ (R07418, EC 1.2.1.99). Catalysed by 4-(gamma-glutamylamino)butanal dehydrogenase: puuC.
- Sulfate <=> Adenylyl sulfate. ATP + Sulfate <=> Diphosphate + Adenylyl sulfate (R00529, EC 2.7.7.4). Catalysed by bifunctional enzyme CysN/CysC: nodQ (HALA3H3_990002); sulfate adenylyltransferase subunit 1: cysN (HALA3H3_960027); sulfate adenylyltransferase subunit 2: cysD (HALA3H3_960028).
- Adenylyl sulfate <=> 3'-Phosphoadenylyl sulfate. ATP + Adenylyl sulfate <=> ADP + 3'-Phosphoadenylyl sulfate (R00509, EC 2.7.1.25). Catalysed by bifunctional enzyme CysN/CysC: nodQ.
- D-Galactose <=> alpha-D-Galactose (R10619, EC 5.1.3.3). Catalysed by aldose 1-epimerase: mro (HALA3H3_530002).
- 2,5-Dioxopentanoate <=> 2-Oxoglutarate. 2,5-Dioxopentanoate + NADP+ + H2O <=> 2-Oxoglutarate + NADPH + H+ (R00264, EC 1.2.1.26). Catalysed by 2,5-dioxopentanoate dehydrogenase: aldH (HALA3H3_220042).
- (S)-1-Pyrroline-5-carboxylate <=> L-Proline. L-Proline + NAD+ <=> (S)-1-Pyrroline-5-carboxylate + NADH + H+ (R01248, EC 1.5.1.2). Catalysed by pyrroline-5-carboxylate reductase: proC.
- L-Aspartate 4-semialdehyde <=> L-Aspartate. L-Aspartate 4-semialdehyde + NAD+ + H2O <=> L-Aspartate + NADH + H+ (R09805, EC 1.2.1.-). Catalysed by aspartate-semialdehyde dehydrogenase: gabD (HALA3H3_660034).
- 3-(Methylthio)propanoyl-CoA <=> 3-(Methylthio)acryloyl-CoA. 3-(Methylthio)propanoyl-CoA + Acceptor <=> 3-(Methylthio)acryloyl-CoA + Reduced acceptor (R11130, EC 1.3.99.41). Catalysed by 3-(methylsulfanyl)propanoyl-CoA dehydrogenase: HALA3H3_30175.
- 1,6-Anhydro-N-acetyl-beta-muramate <=> N-Acetylmuramic acid 6-phosphate. ATP + 1,6-Anhydro-N-acetyl-beta-muramate + H2O <=> ADP + N-Acetylmuramic acid 6-phosphate (R12755, EC 2.7.1.170). Catalysed by anhydro-N-acetylmuramic acid kinase: anmK (HALA3H3_300002).
- Chorismate <=> Prephenate (R01715, EC 5.4.99.5). Catalysed by chorismate mutase / prephenate dehydratase: pheA (HALA3H3_890127).
- Prephenate <=> Phenylpyruvate. Prephenate <=> Phenylpyruvate + H2O + CO2 (R01373, EC 4.2.1.51). Catalysed by chorismate mutase / prephenate dehydratase: pheA.
- Phenylpyruvate <=> L-Phenylalanine. L-Phenylalanine + 2-Oxoglutarate <=> Phenylpyruvate + L-Glutamate (R00694, EC 2.6.1.1). Catalysed by aspartate aminotransferase: phhC.
- 4-Aminobutanoate <=> Succinate semialdehyde. 4-Aminobutanoate + 2-Oxoglutarate <=> Succinate semialdehyde + L-Glutamate (R01648, EC 2.6.1.19). Catalysed by 4-aminobutyrate aminotransferase / (S)-3-amino-2-methylpropionate transaminase / 5-aminovalerate transaminase: gabT.
- Benzaldehyde <=> Benzoate. Benzaldehyde + NAD+ + H2O <=> Benzoate + NADH + H+ (R01419, EC 1.2.1.28). Catalysed by benzaldehyde dehydrogenase (NAD): xylC.
- L-Ornithine <=> D-Ornithine (R00672, EC 5.1.1.10). Catalysed by amino-acid racemase: ygeA.
- L-Arogenate <=> L-Phenylalanine. L-Arogenate <=> L-Phenylalanine + H2O + CO2 (R00691, EC 4.2.1.51). Catalysed by chorismate mutase / prephenate dehydratase: pheA.
- Choline <=> Betaine aldehyde. Choline + Acceptor <=> Betaine aldehyde + Reduced acceptor (R01025, EC 1.1.99.1). Catalysed by choline dehydrogenase: betA (HALA3H3_910029).
- D-Glucose 1-phosphate <=> D-Glucose 6-phosphate (R08639, EC 5.4.2.2). Catalysed by phosphoglucomutase: pgm; phosphomannomutase / phosphoglucomutase: algC.
- Hexadecanoic acid <=> Palmitoyl-CoA. ATP + Hexadecanoic acid + CoA <=> AMP + Palmitoyl-CoA + Diphosphate (R01280, EC 6.2.1.3). Catalysed by long-chain-fatty-acid---CoA ligase: fadD (HALA3H3_790119), HALA3H3_840056, HALA3H3_890099.
- D-Ribose 5-phosphate <=> 5-Phospho-alpha-D-ribose 1-diphosphate. ATP + D-Ribose 5-phosphate <=> AMP + 5-Phospho-alpha-D-ribose 1-diphosphate (R01049, EC 2.7.6.1). Catalysed by ribose-phosphate pyrophosphokinase: prs (HALA3H3_710051).
- 2-Oxoadipate <=> Glutaryl-CoA. 2-Oxoadipate + CoA + NAD+ <=> Glutaryl-CoA + CO2 + NADH + H+ (R01933, EC 1.2.1.-). Catalysed by dihydrolipoyl dehydrogenase: lpdG, HALA3H3_880012; 2-oxoglutarate dehydrogenase E2 component (dihydrolipoamide succinyltransferase): HALA3H3_30108.
- Malonyl-[acyl-carrier protein] + Hexadecanoyl-[acp] <=> 3-Oxostearoyl-[acp]. Hexadecanoyl-[acp] + Malonyl-[acyl-carrier protein] <=> 3-Oxostearoyl-[acp] + Acyl-carrier protein + CO2 (R07762, EC 2.3.1.179, 2.3.1.41). Catalysed by 3-oxoacyl-[acyl-carrier-protein] synthase I: fabB; 3-oxoacyl-[acyl-carrier-protein] synthase II: fabF.
- 3-Oxostearoyl-[acp] <=> (3R)-3-Hydroxyoctadecanoyl-[acyl-carrier protein]. 3-Oxostearoyl-[acp] + NADPH + H+ <=> (3R)-3-Hydroxyoctadecanoyl-[acyl-carrier protein] + NADP+ (R07763, EC 1.1.1.100). Catalysed by 3-oxoacyl-[acyl-carrier protein] reductase: tsaC, fabG.
- (3R)-3-Hydroxyoctadecanoyl-[acyl-carrier protein] <=> (2E)-Octadecenoyl-[acp]. (3R)-3-Hydroxyoctadecanoyl-[acyl-carrier protein] <=> (2E)-Octadecenoyl-[acp] + H2O (R07764, EC 2.3.1.-, 4.2.1.-). Catalysed by 3-hydroxyacyl-[acyl-carrier-protein] dehydratase: fabZ.
- Retinol <=> Retinal. Retinol + NAD+ <=> Retinal + NADH + H+ (R02124, EC 1.1.1.1). Catalysed by alcohol dehydrogenase: HALA3H3_360111; S-(hydroxymethyl)glutathione dehydrogenase / alcohol dehydrogenase: frmA (HALA3H3_690006); alcohol dehydrogenase, propanol-preferring: adhA (HALA3H3_650035).
- CoA <=> Acyl-carrier protein. CoA + Apo-[acyl-carrier protein] <=> Adenosine 3',5'-bisphosphate + Acyl-carrier protein (R01625, EC 2.7.8.7). Catalysed by holo-[acyl-carrier protein] synthase: acpS (HALA3H3_940007).
- Acyl-carrier protein <=> Pantetheine 4'-phosphate. Acyl-carrier protein + H2O <=> Pantetheine 4'-phosphate + Apo-[acyl-carrier protein] (R01623, EC 3.1.4.14). Catalysed by acyl carrier protein phosphodiesterase: HALA3H3_790114.
- Pantetheine 4'-phosphate <=> Dephospho-CoA. Dephospho-CoA + H2O <=> Pantetheine 4'-phosphate + AMP (R03036, EC 3.6.1.9). Catalysed by nucleoside triphosphate diphosphatase: mazG (HALA3H3_940002).
- Acetoacetyl-CoA <=> Acetoacetate. Succinyl-CoA + Acetoacetate <=> Succinate + Acetoacetyl-CoA (R00410, EC 2.8.3.5). Catalysed by 3-oxoacid CoA-transferase subunit A: scoA (HALA3H3_890033); 3-oxoacid CoA-transferase subunit B: lpsJ (HALA3H3_890032).
- (S)-3-Hydroxybutanoyl-CoA <=> (R)-3-Hydroxybutanoyl-CoA (R03276, EC 5.1.2.3). Catalysed by 3-hydroxyacyl-CoA dehydrogenase / enoyl-CoA hydratase / 3-hydroxybutyryl-CoA epimerase / enoyl-CoA isomerase: fadB.
- 3-Oxopropanoate <=> beta-Alanine. L-Alanine + 3-Oxopropanoate <=> Pyruvate + beta-Alanine (R00907, EC 2.6.1.18). Catalysed by beta-alanine--pyruvate transaminase: HALA3H3_490087.
- 3-Oxopropanoate <=> beta-Alanine. beta-Alanine + 2-Oxoglutarate <=> 3-Oxopropanoate + L-Glutamate (R00908, EC 2.6.1.19). Catalysed by 4-aminobutyrate aminotransferase / (S)-3-amino-2-methylpropionate transaminase / 5-aminovalerate transaminase: gabT.
- Propanoyl-CoA <=> Propanoyl phosphate. Propanoyl-CoA + Orthophosphate <=> Propanoyl phosphate + CoA (R00921, EC 2.3.1.8). Catalysed by phosphate acetyltransferase: pta.
- Propanoyl-CoA <=> 2-Methylacetoacetyl-CoA. Propanoyl-CoA + Acetyl-CoA <=> CoA + 2-Methylacetoacetyl-CoA (R00927, EC 2.3.1.16). Catalysed by acetyl-CoA acyltransferase: paaE.
- Propanoyl-CoA <=> Enzyme N6-(S-propyldihydrolipoyl)lysine. Propanoyl-CoA + Enzyme N6-(dihydrolipoyl)lysine <=> CoA + Enzyme N6-(S-propyldihydrolipoyl)lysine (R10998, EC 2.3.1.168). Catalysed by 2-oxoisovalerate dehydrogenase E2 component (dihydrolipoyl transacylase): Dbt.
- L-Glutamate <=> L-Glutamine. L-Glutamine + H2O <=> L-Glutamate + Ammonia (R00256, EC 3.5.1.2, 6.3.5.5). Catalysed by glutaminase: yneH (HALA3H3_820008); carbamoyl-phosphate synthase large subunit: carB; carbamoyl-phosphate synthase small subunit: carA.
- 2-Oxoglutaramate <=> 2-Oxoglutarate. 2-Oxoglutaramate + H2O <=> 2-Oxoglutarate + Ammonia (R00269, EC 3.5.1.3). Catalysed by omega-amidase: yafV (HALA3H3_850012).
- L-Glutamate <=> D-Glutamate (R00260, EC 5.1.1.3). Catalysed by glutamate racemase: HALA3H3_100008.
- 2-Oxoglutarate <=> L-Glutamate. 2 L-Glutamate + NADP+ <=> L-Glutamine + 2-Oxoglutarate + NADPH + H+ (R00114, EC 1.4.1.13). Catalysed by glutamate synthase (NADPH) small chain: gltD.
- 2-Oxoglutarate <=> L-Glutamate. L-Glutamate + NAD+ + H2O <=> 2-Oxoglutarate + Ammonia + NADH + H+ (R00243, EC 1.4.1.2). Catalysed by glutamate dehydrogenase: gdhB (HALA3H3_30046).
- Glyoxylate <=> Glycolate. Glycolate + NADP+ <=> Glyoxylate + NADPH + H+ (R00465, EC 1.1.1.79). Catalysed by glyoxylate/hydroxypyruvate reductase: ghrA.
- (4R)-4-Hydroxy-2-oxoglutarate <=> L-erythro-4-Hydroxyglutamate. L-erythro-4-Hydroxyglutamate + 2-Oxoglutarate <=> (4R)-4-Hydroxy-2-oxoglutarate + L-Glutamate (R05052, EC 2.6.1.1). Catalysed by aspartate aminotransferase: phhC.
- Glyoxylate <=> Glycolate. Glycolate + Acceptor <=> Glyoxylate + Reduced acceptor (R00476, EC 1.1.99.14). Catalysed by glycolate dehydrogenase FAD-linked subunit: glcD; glycolate dehydrogenase FAD-binding subunit: glcE; glycolate dehydrogenase iron-sulfur subunit: glcF.
- Hydroxypyruvate <=> 2-Hydroxy-3-oxopropanoate (R01394, EC 5.3.1.22). Catalysed by hydroxypyruvate isomerase: HALA3H3_650011.
- Glycine <=> L-Threonine. L-Threonine <=> Glycine + Acetaldehyde (R00751, EC 4.1.2.48). Catalysed by threonine aldolase: ltaE (HALA3H3_50028), ltaE (HALA3H3_750024).
- alpha-Aminopropiononitrile <=> Alanine. alpha-Aminopropiononitrile + 2 H2O <=> Alanine + Ammonia (R03542, EC 3.5.5.1). Catalysed by nitrilase: nitA (HALA3H3_470079), NIT4B (HALA3H3_740013).
- gamma-Amino-gamma-cyanobutanoate <=> Glutamate. gamma-Amino-gamma-cyanobutanoate + 2 H2O <=> Glutamate + Ammonia (R01887, EC 3.5.5.1). Catalysed by nitrilase: nitA, NIT4B.
- Pyruvate <=> (S)-Lactate. (S)-Lactate + 2 Ferricytochrome c <=> Pyruvate + 2 Ferrocytochrome c + 2 H+ (R00196, EC 1.1.2.3). Catalysed by L-lactate dehydrogenase (cytochrome): HALA3H3_1000048, lldD (HALA3H3_350001).
- Acetate <=> Acetyl adenylate. ATP + Acetate <=> Diphosphate + Acetyl adenylate (R00316, EC 6.2.1.1). Catalysed by acetyl-CoA synthetase: acsA, HALA3H3_790144.
- Acetyl adenylate <=> Acetyl-CoA. Acetyl adenylate + CoA <=> AMP + Acetyl-CoA (R00236, EC 6.2.1.1). Catalysed by acetyl-CoA synthetase: acsA, HALA3H3_790144.
- Acetaldehyde <=> Acetate. Acetaldehyde + NADP+ + H2O <=> Acetate + NADPH + H+ (R00711, EC 1.2.1.-). Catalysed by aldehyde dehydrogenase: aldA (HALA3H3_650034).
- Acetaldehyde <=> Phosphonoacetaldehyde. Phosphonoacetaldehyde + H2O <=> Acetaldehyde + Orthophosphate (R00747, EC 3.11.1.1). Catalysed by phosphonoacetaldehyde hydrolase: phnX (HALA3H3_470143).
- Acetyl phosphate <=> Acetate. Acetyl phosphate + H2O <=> Acetate + Orthophosphate (R00317, EC 3.6.1.7). Catalysed by acylphosphatase: yccX (HALA3H3_890004).
- Pyruvate <=> Acetyl-CoA. Pyruvate + CoA + NAD+ <=> Acetyl-CoA + CO2 + NADH + H+ (R00209, EC 1.2.1.104). Catalysed by pyruvate dehydrogenase E1 component: aceE (HALA3H3_590084); dihydrolipoyl dehydrogenase: lpdG, HALA3H3_880012; pyruvate dehydrogenase E2 component (dihydrolipoyllysine-residue acetyltransferase): HALA3H3_590085.
- Pyruvate <=> (R)-Lactate. (R)-Lactate + NAD+ <=> Pyruvate + NADH + H+ (R00704, EC 1.1.1.28). Catalysed by D-lactate dehydrogenase (quinone): dld (HALA3H3_200096).
- Pyruvate <=> L-Cysteine. L-Cysteine + H2O <=> Hydrogen sulfide + Pyruvate + Ammonia (R00782, EC 4.4.1.13). Catalysed by cysteine-S-conjugate beta-lyase: HALA3H3_290020.
- L-Cystine <=> Thiocysteine. L-Cystine + H2O <=> Pyruvate + Ammonia + Thiocysteine (R02408, EC 4.4.1.13). Catalysed by cysteine-S-conjugate beta-lyase: HALA3H3_290020.
- L-Cysteate <=> 3-Sulfopyruvate. L-Cysteate + 2-Oxoglutarate <=> 3-Sulfopyruvate + L-Glutamate (R02433, EC 2.6.1.1). Catalysed by aspartate aminotransferase: phhC.
- D-Alanine <=> D-Alanyl-D-alanine. ATP + 2 D-Alanine <=> ADP + Orthophosphate + D-Alanyl-D-alanine (R01150, EC 6.3.2.4). Catalysed by D-alanine-D-alanine ligase: ddl (HALA3H3_950049).
- Pyruvate <=> Mercaptopyruvate. Mercaptopyruvate + Thioredoxin <=> Hydrogen sulfide + Pyruvate + Thioredoxin disulfide (R03105, EC 2.8.1.2). Catalysed by thiosulfate/3-mercaptopyruvate sulfurtransferase: rhdA (HALA3H3_950146).
- L-Cysteine <=> D-Cysteine (R00903, EC 5.1.1.10). Catalysed by amino-acid racemase: ygeA.
- 3-Sulfinylpyruvate <=> 3-Sulfino-L-alanine. 3-Sulfino-L-alanine + 2-Oxoglutarate <=> 3-Sulfinylpyruvate + L-Glutamate (R02619, EC 2.6.1.1). Catalysed by aspartate aminotransferase: phhC.
- L-Cysteine + [Enzyme]-cysteine <=> [Enzyme]-S-sulfanylcysteine. [Enzyme]-cysteine + L-Cysteine <=> [Enzyme]-S-sulfanylcysteine + L-Alanine (R07460, EC 2.8.1.7). Catalysed by cysteine desulfurase: iscS (HALA3H3_200080).
- Sulfoacetaldehyde <=> 2-Hydroxyethanesulfonate. Sulfoacetaldehyde + NADPH + H+ <=> 2-Hydroxyethanesulfonate + NADP+ (R02600, EC 1.1.1.313). Catalysed by sulfoacetaldehyde reductase: isfD (HALA3H3_490001).
- Pyruvate <=> (R)-Lactate. (R)-Lactate + Quinone <=> Pyruvate + Hydroquinone (R11591, EC 1.1.5.12). Catalysed by D-lactate dehydrogenase (quinone): dld.
- Mercaptopyruvate <=> L-Cysteine. L-Cysteine + 2-Oxoglutarate <=> Mercaptopyruvate + Glutamate (R00896, EC 2.6.1.1). Catalysed by aspartate aminotransferase: phhC.
- Phosphoenolpyruvate <=> Pyruvate. Nucleoside triphosphate + Pyruvate <=> NDP + Phosphoenolpyruvate (R02320, EC 2.7.1.40). Catalysed by pyruvate kinase: pykA.
- Oxaloacetate <=> L-Aspartate. L-Aspartate + H2O + Oxygen <=> Oxaloacetate + Ammonia + Hydrogen peroxide (R00357, EC 1.4.3.16). Catalysed by L-aspartate oxidase: nadB.
- Oxaloacetate <=> Pyruvate. Oxaloacetate + 2 Sodium cation <=> Pyruvate + CO2 + 2 Sodium cation (R12212, EC 7.2.4.2). Catalysed by oxaloacetate decarboxylase (Na+ extruding) subunit alpha: oadA (HALA3H3_180039); oxaloacetate decarboxylase (Na+ extruding) subunit gamma: oadG (HALA3H3_180040); carboxybiotin decarboxylase: oadB (HALA3H3_180038).
- 2-Oxoglutarate <=> Succinyl-CoA. 2-Oxoglutarate + CoA + NAD+ <=> Succinyl-CoA + CO2 + NADH + H+ (R08549, EC 1.2.1.105). Catalysed by 2-oxoglutarate dehydrogenase E1 component: sucA; dihydrolipoyl dehydrogenase: lpdG, HALA3H3_880012; 2-oxoglutarate dehydrogenase E2 component (dihydrolipoamide succinyltransferase): HALA3H3_30108.
- D-Glutamate <=> D-Glutamine. D-Glutamine + H2O <=> D-Glutamate + Ammonia (R01579, EC 3.5.1.2). Catalysed by glutaminase: yneH.
- L-Glutamine <=> D-Glutamine (R00579, EC 5.1.1.10). Catalysed by amino-acid racemase: ygeA.
- (3S)-Citramalyl-CoA <=> Itaconyl-CoA. (3S)-Citramalyl-CoA <=> Itaconyl-CoA + H2O (R02491, EC 4.2.1.56). Catalysed by itaconyl-CoA hydratase / mesaconyl-C4 CoA hydratase: HALA3H3_250007.
- Succinate semialdehyde <=> 2,4-Dihydroxyhept-2-enedioate. Succinate semialdehyde + Pyruvate <=> 2,4-Dihydroxyhept-2-enedioate (R01647, EC 4.1.2.52). Catalysed by 4-hydroxy-2-oxoheptanedioate aldolase: yfaU (HALA3H3_510095).
- 2-Methylpropanoyl-CoA <=> 2-Methylprop-2-enoyl-CoA. 2-Methylpropanoyl-CoA + Acceptor <=> 2-Methylprop-2-enoyl-CoA + Reduced acceptor (R02661, EC 1.3.8.7). Catalysed by acyl-CoA dehydrogenase: HALA3H3_1000033, acd.
- 2-Methylprop-2-enoyl-CoA <=> (S)-3-Hydroxyisobutyryl-CoA. 2-Methylprop-2-enoyl-CoA + H2O <=> (S)-3-Hydroxyisobutyryl-CoA (R04224, EC 4.2.1.17). Catalysed by 3-hydroxyacyl-CoA dehydrogenase / enoyl-CoA hydratase / 3-hydroxybutyryl-CoA epimerase / enoyl-CoA isomerase: fadB.
- (S)-Methylmalonate semialdehyde <=> Propanoyl-CoA. (S)-Methylmalonate semialdehyde + CoA + NAD+ <=> Propanoyl-CoA + CO2 + NADH + H+ (R00935, EC 1.2.1.27). Catalysed by malonate-semialdehyde dehydrogenase (acetylating) / methylmalonate-semialdehyde dehydrogenase: iolA.
- (S)-Methylmalonate semialdehyde <=> L-3-Aminoisobutanoate. L-Alanine + (S)-Methylmalonate semialdehyde <=> Pyruvate + L-3-Aminoisobutanoate (R04187, EC 2.6.1.18). Catalysed by beta-alanine--pyruvate transaminase: HALA3H3_490087.
- (S)-Methylmalonate semialdehyde <=> L-3-Aminoisobutanoate. L-3-Aminoisobutanoate + 2-Oxoglutarate <=> (S)-Methylmalonate semialdehyde + L-Glutamate (R04188, EC 2.6.1.22). Catalysed by 4-aminobutyrate aminotransferase / (S)-3-amino-2-methylpropionate transaminase / 5-aminovalerate transaminase: gabT.
- 2-Methylpropanoyl-CoA <=> [Dihydrolipoyllysine-residue (2-methylpropanoyl)transferase] S-(2-methylpropanoyl)dihydrolipoyllysine. 2-Methylpropanoyl-CoA + Enzyme N6-(dihydrolipoyl)lysine <=> CoA + [Dihydrolipoyllysine-residue (2-methylpropanoyl)transferase] S-(2-methylpropanoyl)dihydrolipoyllysine (R02662, EC 2.3.1.168). Catalysed by 2-oxoisovalerate dehydrogenase E2 component (dihydrolipoyl transacylase): Dbt.
- Phenylpyruvate <=> 2-Hydroxyphenylacetate. Phenylpyruvate + Oxygen <=> 2-Hydroxyphenylacetate + CO2 (R01372, EC 1.13.11.27). Catalysed by 4-hydroxyphenylpyruvate dioxygenase: vllY.
- L-Phenylalanine <=> 2-Phenylacetamide. L-Phenylalanine + Oxygen <=> 2-Phenylacetamide + CO2 (R00698, EC 1.11.1.21). Catalysed by catalase-peroxidase: katG (HALA3H3_470104).
- 4-Coumaryl alcohol <=> p-Hydroxyphenyl lignin (R04007, EC 1.11.1.21). Catalysed by catalase-peroxidase: katG.
- Coniferyl alcohol <=> Guaiacyl lignin (R02596, EC 1.11.1.21). Catalysed by catalase-peroxidase: katG.
- Sinapyl alcohol <=> Syringyl lignin (R03919, EC 1.11.1.21). Catalysed by catalase-peroxidase: katG.

This pathway is Metabolic pathways - Halomonas sp. A3H3.
KEGG pathway haah01100
